# Cardiolipin Biosynthesis CL(a-13:0/a-17:0/i-22:0/18:2(9Z,11Z))[rac] (SMP0419094)

Organism: Mus musculus
Category: Metabolite Pathway / Metabolic

## Description
Cardiolipin (CL) is an important component of the inner mitochondrial membrane where it constitutes about 20% of the total lipid composition. It is essential for the optimal function of numerous enzymes that are involved in mitochondrial energy metabolism (Wikipedia). Cardiolipin biosynthesis occurs mainly in the mitochondria, but there also exists an alternative synthesis route for CDP-diacylglycerol that takes place in the endoplasmic reticulum. This second route may supplement this pathway. All membrane-localized enzymes are coloured dark green in the image. First, dihydroxyacetone phosphate (or glycerone phosphate) from glycolysis is used by the cytosolic enzyme glycerol-3-phosphate dehydrogenase [NAD(+)] to synthesize sn-glycerol 3-phosphate. Second, the mitochondrial outer membrane enzyme glycerol-3-phosphate acyltransferase esterifies an acyl-group to the sn-1 position of sn-glycerol 3-phosphate to form 1-acyl-sn-glycerol 3-phosphate (lysophosphatidic acid or LPA). Third, the enzyme 1-acyl-sn-glycerol-3-phosphate acyltransferase converts LPA into phosphatidic acid (PA or 1,2-diacyl-sn-glycerol 3-phosphate) by esterifying an acyl-group to the sn-2 position of the glycerol backbone. PA is then transferred to the inner mitochondrial membrane to continue cardiolipin synthesis. Fourth, magnesium-dependent phosphatidate cytidylyltransferase catalyzes the conversion of PA into CDP-diacylglycerol. Fifth, CDP-diacylglycerol--glycerol-3-phosphate 3-phosphatidyltransferase synthesizes phosphatidylglycerophosphate (PGP). Sixth, phosphatidylglycerophosphatase and protein-tyrosine phosphatase dephosphorylates PGP to form phosphatidylglycerol (PG). Last, cardiolipin synthase catalyzes the synthesis of cardiolipin by transferring a phosphatidyl group from a second CDP-diacylglycerol to PG. It requires a divalent metal cation cofactor.

## References
PMID 3027100, PMID 3755721, PMID 3015943, PMID 1721057, PMID 16682971, PMID 16141072